# Pyruvate metabolism - Edwardsiella sp. EA181011
KEGG pathway edw00620
Organism: Edwardsiella sp. EA181011 (Prokaryotes > Bacteria > Enterobacteria > Edwardsiella)
Derived from the reference map by orthology, which does not show that the pathway is active here.
Only part of this genome's gene assignments is listed here.
Class: Metabolism > Carbohydrate metabolism

Pyruvate oxidation, pyruvate => acetyl-CoA (module M00307, complete in this genome):
(1) Pyruvate + Thiamin diphosphate => 2-(alpha-Hydroxyethyl)thiamine diphosphate. Pyruvate + Thiamin diphosphate <=> 2-(alpha-Hydroxyethyl)thiamine diphosphate + CO2 (R00014, EC 1.2.4.1). Catalysed by pyruvate dehydrogenase E1 component: aceE (QY76_16990).
(2) 2-(alpha-Hydroxyethyl)thiamine diphosphate + Enzyme N6-(lipoyl)lysine <=> [Dihydrolipoyllysine-residue acetyltransferase] S-acetyldihydrolipoyllysine + Thiamin diphosphate (R03270, EC 1.2.4.1). Catalysed by pyruvate dehydrogenase E1 component: aceE.
(3) [Dihydrolipoyllysine-residue acetyltransferase] S-acetyldihydrolipoyllysine <=> Acetyl-CoA + Enzyme N6-(dihydrolipoyl)lysine. Acetyl-CoA + Enzyme N6-(dihydrolipoyl)lysine <=> CoA + [Dihydrolipoyllysine-residue acetyltransferase] S-acetyldihydrolipoyllysine (R02569, EC 2.3.1.12). Catalysed by pyruvate dehydrogenase E2 component (dihydrolipoyllysine-residue acetyltransferase): aceF (QY76_16985).
* Alternative to steps 1-3: Pyruvate => Acetyl-CoA. Pyruvate + CoA + NAD+ <=> Acetyl-CoA + CO2 + NADH + H+ (R00209, EC 1.2.1.104). Catalysed by pyruvate dehydrogenase E1 component: aceE; dihydrolipoyl dehydrogenase: QY76_03160, QY76_16980; pyruvate dehydrogenase E2 component (dihydrolipoyllysine-residue acetyltransferase): aceF.
(4) Enzyme N6-(dihydrolipoyl)lysine <=> Enzyme N6-(lipoyl)lysine. Enzyme N6-(dihydrolipoyl)lysine + NAD+ <=> Enzyme N6-(lipoyl)lysine + NADH + H+ (R07618, EC 1.8.1.4). Catalysed by dihydrolipoyl dehydrogenase: QY76_03160, QY76_16980.

Phosphate acetyltransferase-acetate kinase pathway, acetyl-CoA => acetate (module M00579, complete in this genome):
(1) Acetyl-CoA <=> Acetyl phosphate. Acetyl-CoA + Orthophosphate <=> CoA + Acetyl phosphate (R00230, EC 2.3.1.8). Catalysed by phosphate acetyltransferase: QY76_08360.
(2) Acetyl phosphate <=> Acetate. ATP + Acetate <=> ADP + Acetyl phosphate (R00315, EC 2.7.2.1). Catalysed by acetate kinase: QY76_08365.

CAM (Crassulacean acid metabolism), dark (module M00168, complete in this genome):
(1) Phosphoenolpyruvate + CO2 => Oxaloacetate. Orthophosphate + Oxaloacetate <=> H2O + Phosphoenolpyruvate + CO2 (R00345, EC 4.1.1.31). Catalysed by phosphoenolpyruvate carboxylase: QY76_03130.
(2) Oxaloacetate <=> (S)-Malate. (S)-Malate + NAD+ <=> Oxaloacetate + NADH + H+ (R00342, EC 1.1.1.37). Catalysed by malate dehydrogenase: QY76_00970.

Further reactions:
* (S)-Malate <=> Pyruvate + CO2. (S)-Malate + NADP+ <=> Pyruvate + CO2 + NADPH + H+ (R00216, EC 1.1.1.40). Catalysed by malate dehydrogenase (oxaloacetate-decarboxylating)(NADP+): QY76_14615.
* Pyruvate <=> Phosphoenolpyruvate. ATP + Pyruvate + H2O <=> AMP + Phosphoenolpyruvate + Orthophosphate (R00199, EC 2.7.9.2). Catalysed by pyruvate, water dikinase: QY76_11250.
* Phosphoenolpyruvate => Pyruvate. ATP + Pyruvate <=> ADP + Phosphoenolpyruvate (R00200, EC 2.7.1.40). Catalysed by pyruvate kinase: QY76_11020, QY76_12685.
* Acetyl phosphate => Acetate. Acetyl phosphate + H2O <=> Acetate + Orthophosphate (R00317, EC 3.6.1.7). Catalysed by acylphosphatase: QY76_13860.
* Acetyl-CoA + Formate <=> Pyruvate. Acetyl-CoA + Formate <=> CoA + Pyruvate (R00212, EC 2.3.1.54). Catalysed by formate C-acetyltransferase: QY76_09410, QY76_15700.
* Acetate <=> Acetyl adenylate. ATP + Acetate <=> Diphosphate + Acetyl adenylate (R00316, EC 6.2.1.1). Catalysed by acetyl-CoA synthetase: QY76_01855.
* Acetyl adenylate <=> Acetyl-CoA. Acetyl adenylate + CoA <=> AMP + Acetyl-CoA (R00236, EC 6.2.1.1). Catalysed by acetyl-CoA synthetase: QY76_01855.
* Acetyl-CoA => Acetoacetyl-CoA. 2 Acetyl-CoA <=> CoA + Acetoacetyl-CoA (R00238, EC 2.3.1.9). Catalysed by acetyl-CoA C-acetyltransferase: QY76_10190.
* (S)-Malate <=> Pyruvate. (S)-Malate + NAD+ <=> Pyruvate + CO2 + NADH + H+ (R00214, EC 1.1.1.38). Catalysed by malate dehydrogenase (oxaloacetate-decarboxylating): QY76_14400.
* Acetyl-CoA => Malonyl-CoA. ATP + Acetyl-CoA + HCO3- <=> ADP + Orthophosphate + Malonyl-CoA (R00742, EC 6.4.1.2). Catalysed by acetyl-CoA carboxylase, biotin carboxylase subunit: QY76_04895; acetyl-CoA carboxylase carboxyl transferase subunit alpha: QY76_16560; acetyl-CoA carboxylase carboxyl transferase subunit beta: QY76_08295; acetyl-CoA carboxylase biotin carboxyl carrier protein: QY76_04900.
* Acetyl-CoA => alpha-Isopropylmalate. alpha-Isopropylmalate + CoA <=> Acetyl-CoA + 3-Methyl-2-oxobutanoic acid + H2O (R01213, EC 2.3.3.13). Catalysed by 2-isopropylmalate synthase: QY76_17175.
* Pyruvate <=> (R)-Lactate. (R)-Lactate + Quinone <=> Pyruvate + Hydroquinone (R11591, EC 1.1.5.12). Catalysed by D-lactate dehydrogenase (quinone): QY76_14975.
* (R)-Lactate <=> Pyruvate. (R)-Lactate + NAD+ <=> Pyruvate + NADH + H+ (R00704, EC 1.1.1.28). Catalysed by D-lactate dehydrogenase (quinone): QY76_14975; D-lactate dehydrogenase: QY76_11320.
* Oxaloacetate <=> Phosphoenolpyruvate. ATP + Oxaloacetate <=> ADP + Phosphoenolpyruvate + CO2 (R00341, EC 4.1.1.49). Catalysed by phosphoenolpyruvate carboxykinase (ATP): QY76_04090.
* Phosphoenolpyruvate => Pyruvate. Nucleoside triphosphate + Pyruvate <=> NDP + Phosphoenolpyruvate (R02320, EC 2.7.1.40). Catalysed by pyruvate kinase: QY76_11020, QY76_12685.
* (S)-Malate <=> Fumarate. (S)-Malate <=> Fumarate + H2O (R01082, EC 4.2.1.2). Catalysed by fumarate hydratase, class I: QY76_09670.
* Fumarate => Succinate. Quinone + Succinate <=> Hydroquinone + Fumarate (R02164, EC 1.3.5.1). Catalysed by succinate dehydrogenase flavoprotein subunit: QY76_01220; succinate dehydrogenase iron-sulfur subunit: QY76_01225; succinate dehydrogenase subunit C: QY76_01230.
* Acetaldehyde <=> Acetyl-CoA. Acetaldehyde + CoA + NAD+ <=> Acetyl-CoA + NADH + H+ (R00228, EC 1.2.1.10). Catalysed by acetaldehyde dehydrogenase / alcohol dehydrogenase: QY76_12395.
* Ethanol <=> Acetaldehyde. Ethanol + NAD+ <=> Acetaldehyde + NADH + H+ (R00754, EC 1.1.1.1). Catalysed by acetaldehyde dehydrogenase / alcohol dehydrogenase: QY76_12395; alcohol dehydrogenase: QY76_16480.
* (R)-S-Lactoylglutathione => (R)-Lactate. (R)-S-Lactoylglutathione + H2O <=> Glutathione + (R)-Lactate (R01736, EC 3.1.2.6). Catalysed by hydroxyacylglutathione hydrolase: QY76_06215, QY76_09540.
* Methylglyoxal => (R)-Lactate. (R)-Lactate <=> Methylglyoxal + H2O (R09796, EC 4.2.1.130). Catalysed by D-lactate dehydratase / protein deglycase: QY76_09980.
* (R)-S-Lactoylglutathione <=> Methylglyoxal. (R)-S-Lactoylglutathione <=> Glutathione + Methylglyoxal (R02530, EC 4.4.1.5). Catalysed by lactoylglutathione lyase: QY76_11680, QY76_12000.

Modules complete in this genome:
* Phosphate acetyltransferase-acetate kinase pathway, acetyl-CoA => acetate (M00579)
* CAM (Crassulacean acid metabolism), dark (M00168)
* Pyruvate oxidation, pyruvate => acetyl-CoA (M00307)
